Pathway: Biosynthesis of nucleotide sugars - Mesitornis unicolor (brown roatelo)
KEGG pathway mui01250
Organism: Mesitornis unicolor (brown roatelo) (Eukaryotes > Animals > Birds > other Neoaves)
Projected from a reference pathway through KEGG orthologs, so not all of it need apply to this organism.
Class: Pathway map

UDP-GlcNAc biosynthesis, eukaryotes, Fru-6P => UDP-GlcNAc (module M00892, complete in this genome)
(1) D-Fructose 6-phosphate => D-Glucosamine 6-phosphate. L-Glutamine + D-Fructose 6-phosphate <=> L-Glutamate + D-Glucosamine 6-phosphate (R00768, EC 2.6.1.16). Catalysed by glutamine---fructose-6-phosphate transaminase (isomerizing): GFPT2 (104534256), 104542371.
(2) D-Glucosamine 6-phosphate => N-Acetyl-D-glucosamine 6-phosphate. Acetyl-CoA + D-Glucosamine 6-phosphate <=> CoA + N-Acetyl-D-glucosamine 6-phosphate (R02058, EC 2.3.1.4). Catalysed by glucosamine-phosphate N-acetyltransferase: GNPNAT1 (104534792).
(3) N-Acetyl-D-glucosamine 6-phosphate <=> N-Acetyl-alpha-D-glucosamine 1-phosphate (R08193, EC 5.4.2.3). Catalysed by phosphoacetylglucosamine mutase: PGM3 (104541727).
(4) N-Acetyl-alpha-D-glucosamine 1-phosphate => UDP-N-acetyl-alpha-D-glucosamine. UTP + N-Acetyl-alpha-D-glucosamine 1-phosphate <=> Diphosphate + UDP-N-acetyl-alpha-D-glucosamine (R00416, EC 2.7.7.23). Catalysed by UDP-N-acetylglucosamine/UDP-N-acetylgalactosamine diphosphorylase: UAP1 (104540287), UAP1L1 (104540914).

UDP-Glc biosynthesis, Glc => UDP-Glc (module M00549, complete in this genome)
(1) alpha-D-Glucose => alpha-D-Glucose 6-phosphate. ATP + alpha-D-Glucose <=> ADP + alpha-D-Glucose 6-phosphate (R01786, EC 2.7.1.1). Catalysed by hexokinase: HKDC1 (104540648), HK1 (104541185), 104548379.
(2) alpha-D-Glucose 6-phosphate => D-Glucose 1-phosphate. D-Glucose 1-phosphate <=> alpha-D-Glucose 6-phosphate (R00959, EC 5.4.2.2). Catalysed by phosphoglucomutase: PGM1 (104536640); phosphoglucomutase / phosphopentomutase: PGM2 (104534056).
(3) D-Glucose 1-phosphate => UDP-glucose. UTP + D-Glucose 1-phosphate <=> Diphosphate + UDP-glucose (R00289, EC 2.7.7.9). Catalysed by UTP--glucose-1-phosphate uridylyltransferase: UGP2 (104534765).

GDP-Man biosynthesis, Man => GDP-Man (module M01015, complete in this genome)
(1) D-Mannose => D-Mannose 6-phosphate. ATP + D-Mannose <=> ADP + D-Mannose 6-phosphate (R01326, EC 2.7.1.1). Catalysed by hexokinase: HKDC1, HK1, 104548379.
(2) D-Mannose 6-phosphate <=> D-Mannose 1-phosphate (R01818, EC 5.4.2.8). Catalysed by phosphomannomutase: PMM1 (104533334), PMM2 (104534105).
(3) D-Mannose 1-phosphate => GDP-mannose. GTP + D-Mannose 1-phosphate <=> Diphosphate + GDP-mannose (R00885, EC 2.7.7.13). Catalysed by mannose-1-phosphate guanylyltransferase: GMPPA (104533921).

UDP-Gal biosynthesis, Gal => UDP-Gal (module M00554, complete in this genome)
(1) alpha-D-Galactose => alpha-D-Galactose 1-phosphate. ATP + alpha-D-Galactose <=> ADP + alpha-D-Galactose 1-phosphate (R01092, EC 2.7.1.6). Catalysed by galactokinase: GALK1 (104537384).
(2) alpha-D-Galactose 1-phosphate => UDP-alpha-D-galactose. UDP-glucose + alpha-D-Galactose 1-phosphate <=> D-Glucose 1-phosphate + UDP-alpha-D-galactose (R00955, EC 2.7.7.12). Catalysed by UDPglucose--hexose-1-phosphate uridylyltransferase: GALT (104546572).

CMP-Neu5Ac/Neu5Gc biosynthesis, animals, UDP-GlcNAc => CMP-Neu5Ac => CMP-Neu5Gc (module M00955, partly present)
(1) UDP-N-acetyl-alpha-D-glucosamine => N-Acetyl-D-mannosamine. UDP-N-acetyl-alpha-D-glucosamine + H2O <=> N-Acetyl-D-mannosamine + UDP (R00414, EC 3.2.1.183). Catalysed by bifunctional UDP-N-acetylglucosamine 2-epimerase / N-acetylmannosamine kinase: GNE (104541040).
(2) N-Acetyl-D-mannosamine => N-Acetyl-D-mannosamine 6-phosphate. ATP + N-Acetyl-D-mannosamine <=> ADP + N-Acetyl-D-mannosamine 6-phosphate (R02705, EC 2.7.1.60). Catalysed by bifunctional UDP-N-acetylglucosamine 2-epimerase / N-acetylmannosamine kinase: GNE.
(3) N-Acetyl-D-mannosamine 6-phosphate => N-Acetylneuraminate 9-phosphate. Reaction R04435. No gene is listed for this step.
(4) N-Acetylneuraminate 9-phosphate => N-Acetylneuraminate. N-Acetylneuraminate 9-phosphate + H2O <=> N-Acetylneuraminate + Orthophosphate (R01805, EC 3.1.3.29). Catalysed by N-acylneuraminate-9-phosphatase: NANP (104541203).
(5) N-Acetylneuraminate <=> CMP-N-acetylneuraminate. CTP + N-Acetylneuraminate <=> Diphosphate + CMP-N-acetylneuraminate (R01117, EC 2.7.7.43). Catalysed by N-acylneuraminate/3-deoxy-D-glycero-D-galacto-nononate cytidylyltransferase: CMAS (104534845).
(6) CMP-N-acetylneuraminate <=> CMP-N-glycoloylneuraminate. Reaction R01115. No gene is listed for this step.

UDP-Xyl/L-Ara biosynthesis, UDP-Glc => UDP-Xyl => UDP-L-Ala (module M00997, partly present)
(1) UDP-glucose => UDP-glucuronate. UDP-glucose + H2O + 2 NAD+ <=> UDP-glucuronate + 2 NADH + 2 H+ (R00286, EC 1.1.1.22). Catalysed by UDPglucose 6-dehydrogenase: UGDH (104537369).
(2) UDP-glucuronate => UDP-D-xylose. UDP-glucuronate <=> UDP-D-xylose + CO2 (R01384, EC 4.1.1.35). Catalysed by UDP-glucuronate decarboxylase: UXS1 (104534521).
(3) UDP-D-xylose <=> UDP-L-arabinose. Reaction R01473. No gene is listed for this step.

Further reactions
dTDP-glucose => dTDP-4-oxo-6-deoxy-D-glucose. dTDP-glucose <=> dTDP-4-oxo-6-deoxy-D-glucose + H2O (R06513, EC 4.2.1.46). Catalysed by dTDP-glucose 4,6-dehydratase: TGDS (104542621).
D-Fructose 6-phosphate <=> D-Mannose 6-phosphate. D-Mannose 6-phosphate <=> D-Fructose 6-phosphate (R00772, EC 5.3.1.8). Catalysed by mannose-6-phosphate isomerase: MPI (104546964).
N-Acetyl-alpha-D-galactosamine 1-phosphate => UDP-N-acetyl-D-galactosamine. UTP + N-Acetyl-alpha-D-galactosamine 1-phosphate <=> Diphosphate + UDP-N-acetyl-D-galactosamine (R10183, EC 2.7.7.83). Catalysed by UDP-N-acetylglucosamine/UDP-N-acetylgalactosamine diphosphorylase: UAP1, UAP1L1.
3-Deoxy-D-glycero-D-galacto-non-2-ulopyranosonate => CMP-3-deoxy-D-glycero-D-galacto-non-2-ulopyranosonate. CTP + 3-Deoxy-D-glycero-D-galacto-non-2-ulopyranosonate <=> Diphosphate + CMP-3-deoxy-D-glycero-D-galacto-non-2-ulopyranosonate (R11441, EC 2.7.7.92). Catalysed by N-acylneuraminate/3-deoxy-D-glycero-D-galacto-nononate cytidylyltransferase: CMAS.
GDP-4-dehydro-6-deoxy-D-mannose => GDP-L-fucose. GDP-L-fucose + NADP+ <=> GDP-4-dehydro-6-deoxy-D-mannose + NADPH + H+ (R05692, EC 1.1.1.271). Catalysed by GDP-L-fucose synthase: GFUS (104536622).
UDP-glucose <=> UDP-alpha-D-galactose (R00291, EC 5.1.3.2). Catalysed by UDP-glucose 4-epimerase: GALE (104544161).
L-Fucose 1-phosphate => GDP-L-fucose. GTP + L-Fucose 1-phosphate <=> Diphosphate + GDP-L-fucose (R01951, EC 2.7.7.30). Catalysed by fucose-1-phosphate guanylyltransferase: FPGT (104541576).
alpha-D-Glucose 6-phosphate <=> D-Fructose 6-phosphate (R13199, EC 5.3.1.9). Catalysed by glucose-6-phosphate isomerase: GPI (104544043).
D-Fructose => D-Fructose 6-phosphate. ATP + D-Fructose <=> ADP + D-Fructose 6-phosphate (R00760, EC 2.7.1.1). Catalysed by hexokinase: HKDC1, HK1, 104548379.
D-Glucosamine => D-Glucosamine 6-phosphate. ATP + D-Glucosamine <=> ADP + D-Glucosamine 6-phosphate (R01961, EC 2.7.1.1). Catalysed by hexokinase: HKDC1, HK1, 104548379.
N-Acetyl-D-galactosamine => N-Acetyl-alpha-D-galactosamine 1-phosphate. N-Acetyl-D-galactosamine + ATP <=> N-Acetyl-alpha-D-galactosamine 1-phosphate + ADP (R08967, EC 2.7.1.157). Catalysed by N-acetylgalactosamine kinase: GALK2 (104546787).

Modules complete in this genome
UDP-Glc biosynthesis, Glc => UDP-Glc (M00549)
UDP-Gal biosynthesis, Gal => UDP-Gal (M00554)
UDP-GlcNAc biosynthesis, eukaryotes, Fru-6P => UDP-GlcNAc (M00892)
GDP-Man biosynthesis, Man => GDP-Man (M01015)
GDP-Man biosynthesis, Fru-6P => GDP-Man (M01000)
